One subsystem of Escherichia coli str. K-12 substr. MG1655 (cgj-tang/MAMBO_MCMC_run), a genome-scale metabolic model of Escherichia coli: 6 reactions and 6 genes.
The model file names no subsystems; reactions are grouped by the subsystem or pathway that their identifiers have in BiGG, VMH, KEGG or MetaCyc, so a group may be only a fragment of its pathway.

1. phosphoserine transaminase, EC 2.6.1.52
   3-phosphonatooxypyruvate(3-) + L-glutamate(1-) → 2-Oxoglutarate + O-Phospho-L-serine  (cytosol)
   Genes: 511145.12.peg.938 [g915]

2. phosphoserine phosphatase (L-serine), EC 3.1.3.3
   H2O + O-Phospho-L-serine → phosphate + L-serine  (cytosol)
   Genes: 511145.12.peg.4536 [g916]

3. glycine hydroxymethyltransferase, reversible, EC 2.1.2.1
   L-serine + 5,6,7,8-Tetrahydrofolate ⇌ Glycine + H2O + 5,10-Methylenetetrahydrofolate  (cytosol)
   Genes: 511145.12.peg.2653 [g517]

4. glycine C-acetyltransferase, EC 2.3.1.29
   Acetyl-CoA + Glycine ⇌ L-2-amino-3-oxobutanoic acid + CoA  (cytosol)
   Genes: 511145.12.peg.3737 [g559]

5. d_Serine deaminase, EC 4.3.1.18
   D-serine → Ammonium + pyruvate  (cytosol)
   Genes: 0000000.0.peg.2464 [g985]

6. L-threonine dehydrogenase, EC 1.1.1.103
   NAD+ + L-threonine → L-2-amino-3-oxobutanoic acid + H+ + NADH  (cytosol)
   Genes: 511145.12.peg.3736 [g1050]

Subsystem: Glycine and Serine Metabolism